Cardiolipin Biosynthesis CL(15:0/15:1(9Z)/16:1(9Z)/26:1(11Z)) (SMP0010827, PW011685)

Organism: Saccharomyces cerevisiae
Category: Metabolic

Summary:
The biosynthesis of cardiolipin (CL) begins in the endoplasmic reticulum. Glycerone phosphate interacts with an NADPH resulting in the release of NADP and glycerol 3-phosphate. Glycerol 3-phosphate reacts with glycerol-3-phosphate O-acyltransferase resulting in the release of 1-acyl-sn-glycerol 3-phosphate (lysophosphatidic acid or LysoPA). The resulting compound reacts with an acyl-CoA via lysophosphatidate acyltransferase, resulting in the release of a phosphatidic acid (PA or 1,2-diacyl-sn-glycerol 3-phosphate). Phosphatidic acid is transported to the mitochondrial outer membrane. Once in, it gets transported into the mitochondrial inner membrane. The phosphatidic acid reacts with cytidine triphosphate through a phosphatidate cytidyltransferase resulting in the release of a CDP-diacylglycerol (CDP-DG). The resulting compound reacts with a glycerol 3-phosphate through a CDP-diacylglycerol-glycerol-3-phosphate 3-phosphatidyltransferase resulting in the release of cytidine monophosphate and phosphatidylglycerophosphate (PGP). PGP reacts with phosphatidylglycerophosphatase GEP4 resulting in the release of phosphatidylglycerol (PG). PG reacts with a CDP-DG through a cardiolipin synthase resulting in the release of CL and cytidine monophosphate. Cardiolipin remodelling begins with the removal of an acyl chain to form 1-monolysocardiolipin (1-MLCL) via the lipase Cld1p. This is followed by the enzyme Taz1p transferring an acyl chain from a phospholipid (e.g. phosphatidylcholine) to reform cardiolipin.

Proteins:
Glycerol-3-phosphate O-acyltransferase 2 (GPT2, P36148); Glycerol-3-phosphate O-acyltransferase 1 (SCT1, P32784); acyl-CoA:lyso-phospholipid acyltransferase (ALE1, Q08548); Probable 1-acyl-sn-glycerol-3-phosphate acyltransferase (SLC1, P33333); Lipase 4 (TGL4, P36165); Lysophosphatidic acid:oleoyl-CoA acyltransferase 1 (LOA1, Q06508); Lipase 5 (TGL5, Q12043); CDP-diacylglycerol--glycerol-3-phosphate 3-phosphatidyltransferase (PGS1, P25578); Phosphatidate cytidylyltransferase, mitochondrial (TAM41, P53230); Phosphatidylglycerophosphatase GEP4, mitochondrial (GEP4, P38812); Protein UPS1, mitochondrial (UPS1, Q05776); Mitochondrial distribution and morphology protein 34 (MDM34, P53083); Phosphatidate cytidylyltransferase (CDS1, P38221); Mitochondrial distribution and morphology protein 35 (MDM35, O60200); Maintenance of mitochondrial morphology protein 1 (MMM1, P41800); Mitochondrial distribution and morphology protein 10 (MDM10, P18409); Mitochondrial distribution and morphology protein 12 (MDM12, Q92328); Cardiolipin synthase (CMP-forming) (CRD1, Q07560); lipase Cldp1 (CENPK1137D_3078, N1P9W4); transacylase Taz1p (CENPK1137D_1833, N1NWI7)

Metabolites:
(2E)-Hexadecenoyl-CoA; 1-MLCL(0:0/15:0/15:1(9Z)/16:1(9Z)); 1-palmitoylglycerol 3-phosphate; 2-MLCL(15:0/15:1(9Z)/16:1(9Z)/0:0); CDP-DG(15:0/15:1(9Z)); CDP-DG(16:1(9Z)/26:1(11Z)); CL(15:0/15:1(9Z)/16:1(9Z)/26:1(11Z)); Coenzyme A; Cytidine monophosphate; Cytidine triphosphate; Glycerol 3-phosphate; Glycerone phosphate; Hydrogen Ion; NADP; NADPH; PA(15:0/15:1(9Z)); PG(15:0/15:1(9Z)); PGP(15:0/15:1(9Z)); Palmityl-CoA; Phosphate; Pyrophosphate; Water

Reactions and transport:
1. Hydrogen Ion + Glycerone phosphate + NADPH => NADP + Glycerol 3-phosphate
2. (2E)-Hexadecenoyl-CoA + Glycerol 3-phosphate => Coenzyme A + 1-palmitoylglycerol 3-phosphate; catalysed by Glycerol-3-phosphate O-acyltransferase (GPT2, SCT1)
3. Palmityl-CoA + 1-palmitoylglycerol 3-phosphate => Coenzyme A + PA(15:0/15:1(9Z)); catalysed by oleoyl-CoA: lysophosphatidate acyltransferase (LOA1, ALE1, TGL4, SLC1, TGL5)
4. Transport: PA(15:0/15:1(9Z)) [Mitochondrial Outer Membrane] => PA(15:0/15:1(9Z)) [Inner Membrane]; transporter: Ups1/Mdm35p heterodimer (UPS1, MDM35)
5. Transport: PA(15:0/15:1(9Z)) [Endoplasmic Reticulum] => PA(15:0/15:1(9Z)) [Mitochondrial Outer Membrane]; transporter: ERMES COMPLEX (MMM1, MDM12, MDM10, MDM34)
6. PA(15:0/15:1(9Z)) + Cytidine triphosphate + Hydrogen Ion => CDP-DG(15:0/15:1(9Z)) + Pyrophosphate; catalysed by Phosphatidate cytidylyltransferase (CDS1, TAM41); EC 2.7.7.41
7. CDP-DG(15:0/15:1(9Z)) + Glycerol 3-phosphate => PGP(15:0/15:1(9Z)) + Cytidine monophosphate + Hydrogen Ion; catalysed by CDP-diacylglycerol--glycerol-3-phosphate 3-phosphatidyltransferase (PGS1); EC 2.7.8.5
8. PGP(15:0/15:1(9Z)) + Water => PG(15:0/15:1(9Z)) + Phosphate; catalysed by Phosphatidylglycerophosphatase GEP4, mitochondrial (GEP4); EC 3.1.3.27
9. PG(15:0/15:1(9Z)) + CDP-DG(16:1(9Z)/26:1(11Z)) => Cytidine monophosphate + CL(15:0/15:1(9Z)/16:1(9Z)/26:1(11Z)) + Hydrogen Ion; catalysed by Cardiolipin synthase (CMP-forming) (CRD1); EC 2.7.8.41
10. CL(15:0/15:1(9Z)/16:1(9Z)/26:1(11Z)) => CL(15:0/15:1(9Z)/16:1(9Z)/26:1(11Z)) (the change is not specified)
11. CL(15:0/15:1(9Z)/16:1(9Z)/26:1(11Z)) => 1-MLCL(0:0/15:0/15:1(9Z)/16:1(9Z)); catalysed by lipase Cldp1 (CENPK1137D_3078)
12. 1-MLCL(0:0/15:0/15:1(9Z)/16:1(9Z)) => 2-MLCL(15:0/15:1(9Z)/16:1(9Z)/0:0)
13. 2-MLCL(15:0/15:1(9Z)/16:1(9Z)/0:0) => 2-MLCL(15:0/15:1(9Z)/16:1(9Z)/0:0) (the change is not specified)
14. 2-MLCL(15:0/15:1(9Z)/16:1(9Z)/0:0) => CL(15:0/15:1(9Z)/16:1(9Z)/26:1(11Z)); catalysed by transacylase Taz1p (CENPK1137D_1833)